One subsystem of Gut microbiome atlas model msp_0999, a genome-scale metabolic model of Collinsella stercoris (metagenomic species pangenome msp_0999): 10 reactions.
The model file names no subsystems; reactions are grouped by the subsystem or pathway that their identifiers have in BiGG, VMH, KEGG or MetaCyc, so a group may be only a fragment of its pathway.

- H2O + GTP => Formamidopyrimidine nucleoside triphosphate in the cytosol. GTP 7,8-8,9-dihydrolase (EC 3.5.4.16), no gene assigned.
- H2O + Formamidopyrimidine nucleoside triphosphate <=> Formate + H+ + 2,5-Diaminopyrimidine nucleoside triphosphate in the cytosol. Formamidopyrimidine nucleoside triphosphate 7,8-8,9-dihydrolase (EC 3.5.4.16), no gene assigned.
- 2,5-Diaminopyrimidine nucleoside triphosphate <=> 2,5-Diamino-6-(5'-triphosphoryl-3',4'-trihydroxy-2'-oxopentyl)- amino-4-oxopyrimidine in the cytosol. GTP 7,8-8,9-dihydrolase (EC 3.5.4.16, 6.-.-.-), no gene assigned.
- 2,5-Diamino-6-(5'-triphosphoryl-3',4'-trihydroxy-2'-oxopentyl)- amino-4-oxopyrimidine => H2O + 7,8-Dihydroneopterin 3'-triphosphate in the cytosol. 2-Amino-4-hydroxy-6-(erythro-1,2,3-trihydroxypropyl) (EC 3.5.4.16), no gene assigned.
- ATP + L-Glutamate + Tetrahydrofolate => ADP + Phosphate + H+ + THF-L-glutamate in the cytosol. Tetrahydrofolate:L-glutamate gamma-ligase (ADP-forming) (EC 6.3.2.17), no gene assigned.
- Dihydroneopterin <=> Glycolaldehyde + 6-hydroxymethyl dihydropterin in the cytosol. 2-Amino-4-hydroxy-6-(D-erythro-1,2,3-trihydroxypropyl)-7,8- (EC 4.1.2.25), no gene assigned.
- ABEE + 6-hydroxymethyl dihydropterin => H2O + Dihydropteroate in the cytosol. 2-Amino-4-hydroxy-6-hydroxymethyl-7,8-dihydropteridine:4- (EC 2.5.1.15), no gene assigned.
- ATP + L-Glutamate + Dihydropteroate => ADP + Phosphate + H+ + Dihydrofolate in the cytosol. 7,8-dihydropteroate:L-glutamate ligase (ADP-forming) (EC 6.3.2.12, 6.3.2.17), no gene assigned.
- ATP + 6-hydroxymethyl dihydropterin => AMP + 2-Amino-4-hydroxy-6-hydroxymethyl-7-8-dihydropteridinediphosphate in the cytosol. ATP:2-amino-4-hydroxy-6-hydroxymethyl-7,8-dihydropteridine (EC 2.7.6.3), no gene assigned.
- ABEE + 2-Amino-4-hydroxy-6-hydroxymethyl-7-8-dihydropteridinediphosphate => PPi + Dihydropteroate in the cytosol. 2-Amino-4-hydroxy-6-hydroxymethyl-7,8-dihydropteridine- (EC 2.5.1.15), no gene assigned.

Subsystem: Folate biosynthesis